A KEGG organism pathway
Organism: Candidatus Nitrosotenuis chungbukensis (Prokaryotes > Archaea > Nitrososphaerota > Nitrosotenuis)
Derived from the reference map by orthology, which does not show that the pathway is active here.

Reaction sequence 1
1) IMP => N6-(1,2-Dicarboxyethyl)-AMP. GTP + IMP + L-Aspartate <=> GDP + Orthophosphate + N6-(1,2-Dicarboxyethyl)-AMP (R01135, EC 6.3.4.4). Catalysed by adenylosuccinate synthase: QVH35_00570.
2) N6-(1,2-Dicarboxyethyl)-AMP => AMP. N6-(1,2-Dicarboxyethyl)-AMP <=> Fumarate + AMP (R01083, EC 4.3.2.2). Catalysed by adenylosuccinate lyase: purB (QVH35_00770).
3) AMP <=> ADP. ATP + AMP <=> 2 ADP (R00127, EC 2.7.4.3). Catalysed by adenylate kinase: QVH35_05960; adenylate kinase: QVH35_05230.
4) ADP <=> ATP. ATP + NDP <=> ADP + Nucleoside triphosphate (R00331, EC 2.7.4.6). Catalysed by nucleoside-diphosphate kinase: ndk (QVH35_01650).

Reaction sequence 2 (genes listed for only part of it)
1) ADP => dADP. Reaction R02017. No gene is listed for this step.
2) dADP <=> dATP. ATP + dADP <=> ADP + dATP (R01137, EC 2.7.4.6). Catalysed by nucleoside-diphosphate kinase: ndk.
3) New starting compound: GDP => dGDP. Reaction R02019. No gene is listed for this step.
4) dGDP <=> dGTP. ATP + dGDP <=> ADP + dGTP (R01857, EC 2.7.4.6). Catalysed by nucleoside-diphosphate kinase: ndk.
5) New starting compound: CDP => dCDP. Reaction R02024. No gene is listed for this step.
6) dCDP <=> dCTP. ATP + dCDP <=> ADP + dCTP (R02326, EC 2.7.4.6). Catalysed by nucleoside-diphosphate kinase: ndk.
7) New starting compound: UDP <=> dUDP. Reaction R02018. No gene is listed for this step.
8) dUDP <=> dUTP. ATP + dUDP <=> ADP + dUTP (R02331, EC 2.7.4.6). Catalysed by nucleoside-diphosphate kinase: ndk.

Reaction sequence 3 (genes listed for only part of it)
1) UMP <=> UDP. ATP + UMP <=> ADP + UDP (R00158, EC 2.7.4.22). Catalysed by uridylate kinase: pyrH (QVH35_03920).
2) UDP <=> UTP. ATP + UDP <=> ADP + UTP (R00156, EC 2.7.4.6). Catalysed by nucleoside-diphosphate kinase: ndk.
3) UTP => CTP. Reaction R00571 or R00573. No gene is listed for this step.
4) CTP <=> CDP. ATP + CDP <=> ADP + CTP (R00570, EC 2.7.4.6). Catalysed by nucleoside-diphosphate kinase: ndk.

Further reactions
- dTMP => dTDP. ATP + dTMP <=> ADP + dTDP (R02094, EC 2.7.4.9). Catalysed by dTMP kinase: QVH35_03905.
- dTDP <=> dTTP. ATP + dTDP <=> ADP + dTTP (R02093, EC 2.7.4.6). Catalysed by nucleoside-diphosphate kinase: ndk.
- GDP <=> GTP. ATP + GDP <=> ADP + GTP (R00330, EC 2.7.4.6). Catalysed by nucleoside-diphosphate kinase: ndk.
- Adenine <=> AMP. AMP + Diphosphate <=> Adenine + 5-Phospho-alpha-D-ribose 1-diphosphate (R00190, EC 2.4.2.7). Catalysed by adenine phosphoribosyltransferase: QVH35_00445.
- AMP => Adenine. AMP + Orthophosphate <=> Adenine + D-Ribose 1,5-bisphosphate (R10836, EC 2.4.2.57). Catalysed by AMP phosphorylase: QVH35_04710.
- UMP => Uracil. UMP + Orthophosphate <=> Uracil + D-Ribose 1,5-bisphosphate (R10838, EC 2.4.2.57). Catalysed by AMP phosphorylase: QVH35_04710.
- CMP <=> CDP. ATP + CMP <=> ADP + CDP (R00512, EC 2.7.4.25). Catalysed by CMP/dCMP kinase: QVH35_05970.
- CMP => Cytosine. CMP + Orthophosphate <=> Cytosine + D-Ribose 1,5-bisphosphate (R10837, EC 2.4.2.57). Catalysed by AMP phosphorylase: QVH35_04710.
- dCMP => dUMP. dCMP + H2O <=> dUMP + Ammonia (R01663, EC 3.5.4.12). Catalysed by dCMP deaminase: QVH35_09685.
- dUMP => dUDP. ATP + dUMP <=> ADP + dUDP (R02098, EC 2.7.4.9). Catalysed by dTMP kinase: QVH35_03905.
- dCMP <=> dCDP. ATP + dCMP <=> ADP + dCDP (R01665, EC 2.7.4.25). Catalysed by CMP/dCMP kinase: QVH35_05970.
- ATP => dATP. ATP + Formate <=> dATP + CO2 + H2O (R11634, EC 1.1.98.6). Catalysed by ribonucleoside-triphosphate reductase (formate): nrdD (QVH35_04355).
- GTP => dGTP. GTP + Formate <=> dGTP + CO2 + H2O (R11633, EC 1.1.98.6). Catalysed by ribonucleoside-triphosphate reductase (formate): nrdD.
- UTP => dUTP. UTP + Formate <=> dUTP + CO2 + H2O (R11635, EC 1.1.98.6). Catalysed by ribonucleoside-triphosphate reductase (formate): nrdD.
- CTP => dCTP. CTP + Formate <=> dCTP + CO2 + H2O (R11636, EC 1.1.98.6). Catalysed by ribonucleoside-triphosphate reductase (formate): nrdD.
- dIDP <=> dITP. ATP + dIDP <=> ADP + dITP (R03530, EC 2.7.4.6). Catalysed by nucleoside-diphosphate kinase: ndk.
- IDP <=> ITP. ATP + IDP <=> ADP + ITP (R00722, EC 2.7.4.6). Catalysed by nucleoside-diphosphate kinase: ndk.
- dAMP <=> dADP. ATP + dAMP <=> ADP + dADP (R01547, EC 2.7.4.3). Catalysed by adenylate kinase: QVH35_05960; adenylate kinase: QVH35_05230.

This pathway is Nucleotide metabolism - Candidatus Nitrosotenuis chungbukensis.
KEGG pathway nck01232
Class: Pathway map

Modules complete in this genome
- Adenine ribonucleotide biosynthesis, IMP => ADP,ATP (M00049)
